One subsystem of bin25.fa_assembly.RAST.mdl (vicru93/Community-scale-metabolic-modelling-in-AD), a genome-scale metabolic model of an organism or community that the file does not name: 4 reactions and 7 genes.
The model file names no subsystems; reactions are grouped by the subsystem or pathway that their identifiers have in BiGG, VMH, KEGG or MetaCyc, so a group may be only a fragment of its pathway.

- D-fructose-1-phosphate <=> Glycerone-phosphate + D-Glyceraldehyde in the cytosol. D-Fructose 1-phosphate D-glyceraldehyde-3-phosphate-lyase (EC 4.1.2.13), encoded by bin25.fa_assembly.RAST.CDS.1192_mRNA and bin25.fa_assembly.RAST.CDS.1591_mRNA and bin25.fa_assembly.RAST.CDS.1192 and bin25.fa_assembly.RAST.CDS.1591.
- D-mannose-6-phosphate <=> D-Mannose1-phosphate in the cytosol. D-Mannose 6-phosphate 1,6-phosphomutase (EC 5.4.2.8), encoded by bin25.fa_assembly.RAST.CDS.932_mRNA and bin25.fa_assembly.RAST.CDS.932 and bin25.fa_assembly.RAST.CDS.2616.
- GTP + D-Mannose1-phosphate => PPi + GDP-mannose in the cytosol. GTP:alpha-D-mannose-1-phosphate guanylyltransferase (EC 2.7.7.13), encoded by bin25.fa_assembly.RAST.CDS.2616.
- GDP + D-Mannose1-phosphate => Phosphate + GDP-mannose in the cytosol. GDP:D-mannose-1-phosphate guanylyltransferase (EC 2.7.7.22), encoded by bin25.fa_assembly.RAST.CDS.2616.

Subsystem: Fructose and mannose metabolism